Pathway: Metabolic pathways - Pasteurella multocida 36950 (part 6 of 6)
KEGG pathway pmp01100
Organism: Pasteurella multocida 36950 (Prokaryotes > Bacteria > other Gammaproteobacteria > Pasteurella)
Derived from the reference map by orthology, which does not show that the pathway is active here.

[Further reactions]
* Reduced FMN <=> Prenylated FMNH2. Dimethylallyl phosphate + Reduced FMN <=> Prenylated FMNH2 + Orthophosphate (R11225, EC 2.5.1.129). Catalysed by flavin prenyltransferase: ubiX.
* 2-Hydroxyhepta-2,4-dienedioate <=> 2,4-Dihydroxyhept-2-enedioate. 2-Hydroxyhepta-2,4-dienedioate + H2O <=> 2,4-Dihydroxyhept-2-enedioate (R06897, EC 4.2.1.-). Catalysed by 2-oxo-hept-3-ene-1,7-dioate hydratase: hpcG (Pmu_18010).
* 2-Oxohept-3-enedioate <=> 2,4-Dihydroxyhept-2-enedioate. 2-Oxohept-3-enedioate + H2O <=> 2,4-Dihydroxyhept-2-enedioate (R04132, EC 4.2.1.-). Catalysed by 2-oxo-hept-3-ene-1,7-dioate hydratase: hpcG.
* Trimethylamine <=> Trimethylamine N-oxide. Trimethylamine + 2 Ferricytochrome c + H2O <=> Trimethylamine N-oxide + 2 Ferrocytochrome c + 2 H+ (R02560, EC 1.7.2.3). Catalysed by trimethylamine-N-oxide reductase (cytochrome c): torA (Pmu_15420); trimethylamine-N-oxide reductase (cytochrome c): torZ (Pmu_05990).
* Molybdoenzyme molybdenum cofactor <=> Guanylyl molybdenum cofactor. Molybdoenzyme molybdenum cofactor + GTP <=> Guanylyl molybdenum cofactor + Diphosphate (R11581, EC 2.7.7.77). Catalysed by molybdenum cofactor guanylyltransferase: mobA (Pmu_15360).
* Propanoate <=> Propanoyl-CoA. ATP + Propanoate + CoA <=> AMP + Diphosphate + Propanoyl-CoA (R00925, EC 6.2.1.1). Catalysed by acetyl-CoA synthetase: acsA.
* Propanoate <=> Propanoyl phosphate. ATP + Propanoate <=> ADP + Propanoyl phosphate (R01353, EC 2.7.2.1). Catalysed by acetate kinase: ackA.
* D-Tagatose 6-phosphate <=> D-Tagatose 1,6-bisphosphate. D-Tagatose 6-phosphate + ATP <=> D-Tagatose 1,6-bisphosphate + ADP (R03236, EC 2.7.1.11). Catalysed by 6-phosphofructokinase 1: pfkA.
* D-Tagatose 6-phosphate <=> D-Tagatose 1,6-bisphosphate. CTP + D-Tagatose 6-phosphate <=> CDP + D-Tagatose 1,6-bisphosphate (R03237, EC 2.7.1.11). Catalysed by 6-phosphofructokinase 1: pfkA.
* D-Tagatose 6-phosphate <=> D-Tagatose 1,6-bisphosphate. UTP + D-Tagatose 6-phosphate <=> UDP + D-Tagatose 1,6-bisphosphate (R03238, EC 2.7.1.11). Catalysed by 6-phosphofructokinase 1: pfkA.
* D-Tagatose 6-phosphate <=> D-Tagatose 1,6-bisphosphate. ITP + D-Tagatose 6-phosphate <=> IDP + D-Tagatose 1,6-bisphosphate (R03239, EC 2.7.1.11). Catalysed by 6-phosphofructokinase 1: pfkA.
* myo-Inositol 4-phosphate <=> myo-Inositol. myo-Inositol 4-phosphate + H2O <=> myo-Inositol + Orthophosphate (R01186, EC 3.1.3.25). Catalysed by myo-inositol-1(or 4)-monophosphatase: suhB.
* Glycerone <=> Glycerone phosphate. Phosphoenolpyruvate + Glycerone <=> Pyruvate + Glycerone phosphate (R01012, EC 2.7.1.121). Catalysed by phosphoenolpyruvate---glycerone phosphotransferase subunit DhaK: dhaK (Pmu_21310); phosphoenolpyruvate---glycerone phosphotransferase subunit DhaL: Pmu_21320.
* Carboxyspermidine <=> Spermidine. Carboxyspermidine <=> Spermidine + CO2 (R09081, EC 4.1.1.96). Catalysed by carboxynorspermidine decarboxylase: Pmu_04350.
* 5-Hydroxy-N-formylkynurenine <=> 5-Hydroxykynurenine. 5-Hydroxy-N-formylkynurenine + H2O <=> 5-Hydroxykynurenine + Formate (R04911, EC 3.5.1.9). Catalysed by arylformamidase: Pmu_15930, Pmu_21390.
* 3,4-Dihydroxymandelaldehyde <=> 3,4-Dihydroxyphenylethyleneglycol. 3,4-Dihydroxyphenylethyleneglycol + NAD+ <=> 3,4-Dihydroxymandelaldehyde + NADH + H+ (R04880, EC 1.1.1.1). Catalysed by acetaldehyde dehydrogenase / alcohol dehydrogenase: adhE.
* Creatinine <=> N-Methylhydantoin. Creatinine + H2O <=> N-Methylhydantoin + Ammonia (R02922, EC 3.5.4.21). Catalysed by cytosine/creatinine deaminase: codA.
* L-Glutamate 5-semialdehyde <=> L-Glutamate. L-Glutamate 5-semialdehyde + NAD+ + H2O <=> L-Glutamate + NADH + H+ (R00245, EC 1.2.1.88). Catalysed by RHH-type transcriptional regulator, proline utilization regulon repressor / proline dehydrogenase / delta 1-pyrroline-5-carboxylate dehydrogenase: putA.
* 3'-Phosphoadenylyl sulfate <=> Adenylyl sulfate. 3'-Phosphoadenylyl sulfate + H2O <=> Adenylyl sulfate + Orthophosphate (R00508, EC 3.1.3.7). Catalysed by 3'(2'), 5'-bisphosphate nucleotidase: cysQ (Pmu_18100).
* Raffinose <=> Melibiose. Raffinose + H2O <=> Melibiose + D-Fructose (R02410, EC 3.2.1.26). Catalysed by beta-fructofuranosidase: scrB.
* Stachyose <=> D-Gal alpha 1->6D-Gal alpha 1->6D-Glucose. Stachyose + H2O <=> D-Gal alpha 1->6D-Gal alpha 1->6D-Glucose + D-Fructose (R03635, EC 3.2.1.26). Catalysed by beta-fructofuranosidase: scrB.
* sn-Glycerol 3-phosphate <=> Glycerone phosphate. sn-Glycerol 3-phosphate + NAD+ <=> Glycerone phosphate + NADH + H+ (R00842, EC 1.1.1.94). Catalysed by glycerol-3-phosphate dehydrogenase (NAD(P)+): gpsA (Pmu_16830).
* sn-Glycerol 3-phosphate <=> Glycerone phosphate. sn-Glycerol 3-phosphate + NADP+ <=> Glycerone phosphate + NADPH + H+ (R00844, EC 1.1.1.94). Catalysed by glycerol-3-phosphate dehydrogenase (NAD(P)+): gpsA.
* sn-Glycerol 3-phosphate <=> Glycerol. ATP + Glycerol <=> ADP + sn-Glycerol 3-phosphate (R00847, EC 2.7.1.30). Catalysed by glycerol kinase: glpK (Pmu_16980).
* sn-Glycerol 3-phosphate <=> Glycerone phosphate. sn-Glycerol 3-phosphate + FAD <=> Glycerone phosphate + FADH2 (R00848, EC 1.1.5.3). Catalysed by glycerol-3-phosphate dehydrogenase: glpA (Pmu_16940); glycerol-3-phosphate dehydrogenase subunit B: glpB (Pmu_16930); glycerol-3-phosphate dehydrogenase subunit C: glpC (Pmu_16920).
* sn-Glycerol 3-phosphate <=> 1-Acyl-sn-glycerol 3-phosphate. Acyl phosphate + sn-Glycerol 3-phosphate <=> 1-Acyl-sn-glycerol 3-phosphate + Orthophosphate (R12241, EC 2.3.1.275). Catalysed by acyl phosphate:glycerol-3-phosphate acyltransferase: plsY (Pmu_20820).
* 1-Organyl-2-lyso-sn-glycero-3-phosphocholine <=> 1-Radyl-2-acyl-sn-glycero-3-phosphocholine. 1-Radyl-2-acyl-sn-glycero-3-phosphocholine + H2O <=> 1-Organyl-2-lyso-sn-glycero-3-phosphocholine + Carboxylate (R07387, EC 3.1.1.4). Catalysed by phospholipase A1/A2: pldA.
* 1,2-Diacyl-sn-glycerol <=> Phosphatidate. ATP + 1,2-Diacyl-sn-glycerol <=> ADP + Phosphatidate (R02240, EC 2.7.1.107). Catalysed by diacylglycerol kinase (ATP): dgkA (Pmu_14700).
* N-Acetyl-D-glucosamine 6-phosphate <=> D-Glucosamine 6-phosphate. N-Acetyl-D-glucosamine 6-phosphate + H2O <=> D-Glucosamine 6-phosphate + Acetate (R02059, EC 3.5.1.25). Catalysed by N-acetylglucosamine-6-phosphate deacetylase: nagA (Pmu_09610).
* N-Acetyl-D-glucosamine 6-phosphate <=> N-Acetyl-D-mannosamine 6-phosphate (R02087, EC 5.1.3.9). Catalysed by N-acylglucosamine-6-phosphate 2-epimerase: nanE (Pmu_20660).
* N-Acetyl-D-glucosamine 6-phosphate <=> N-Acetylmuramic acid 6-phosphate. (R)-Lactate + N-Acetyl-D-glucosamine 6-phosphate <=> N-Acetylmuramic acid 6-phosphate + H2O (R08555, EC 4.2.1.126). Catalysed by N-acetylmuramic acid 6-phosphate etherase: murQ (Pmu_18440).
* CDP-diacylglycerol <=> Phosphatidylglycerophosphate. CDP-diacylglycerol + sn-Glycerol 3-phosphate <=> CMP + Phosphatidylglycerophosphate (R01801, EC 2.7.8.5). Catalysed by CDP-diacylglycerol---glycerol-3-phosphate 3-phosphatidyltransferase: pgsA (Pmu_09420).
* Phosphatidylglycerophosphate <=> Phosphatidylglycerol. Phosphatidylglycerophosphate + H2O <=> Phosphatidylglycerol + Orthophosphate (R02029, EC 3.1.3.27). Catalysed by phosphatidylglycerophosphatase A: pgpA (Pmu_07990); phosphatidylglycerophosphatase B: pgpB (Pmu_07430).
* Cardiolipin <=> Phosphatidylglycerol. Phosphatidylglycerol + Phosphatidylethanolamine <=> Cardiolipin + Ethanolamine (R11062, EC 2.7.8.-). Catalysed by cardiolipin synthase C: ymdC (Pmu_18540).
* D-Glucose 6-phosphate <=> D-Fructose 6-phosphate (R00771, EC 5.3.1.9). Catalysed by glucose-6-phosphate isomerase: pgi.
* Cys-Gly <=> Glycine + L-Cysteine. Cys-Gly + H2O <=> L-Cysteine + Glycine (R00899, EC 3.4.11.1, 3.4.11.2, 3.4.11.23, 3.4.13.-). Catalysed by leucyl aminopeptidase: pepA (Pmu_11180); aminopeptidase N: pepN (Pmu_06850); dipeptidase D: pepD (Pmu_15990); PepB aminopeptidase: pepB (Pmu_01310).
* Glutathione <=> R-S-Glutathione. RX + Glutathione <=> Halide + R-S-Glutathione (R03522, EC 2.5.1.18). Catalysed by glutathione S-transferase: Pmu_18130.
* R-S-Cysteinylglycine <=> S-Substituted L-cysteine. R-S-Cysteinylglycine + H2O <=> S-Substituted L-cysteine + Glycine (R04951, EC 3.4.11.1, 3.4.11.2, 3.4.11.23, 3.4.13.-). Catalysed by leucyl aminopeptidase: pepA; aminopeptidase N: pepN; dipeptidase D: pepD; PepB aminopeptidase: pepB.
* Glutathione disulfide <=> Glutathione. 2 Glutathione + NADP+ <=> Glutathione disulfide + NADPH + H+ (R00115, EC 1.8.1.7). Catalysed by glutathione reductase (NADPH): gor (Pmu_21490).
* Glutathione disulfide <=> Glutathione. 2 Glutathione + ROOH <=> Glutathione disulfide + H2O + ROH (R12578, EC 1.11.1.27). Catalysed by glutathione-dependent peroxiredoxin: Pmu_20130.
* Tetrathionate <=> Thiosulfate. Tetrathionate + 2 e- <=> 2 Thiosulfate (R10150). Catalysed by tetrathionate reductase subunit A: Pmu_07880.
* 4-Hydroxy-2-oxoglutarate <=> Glyoxylate. 4-Hydroxy-2-oxoglutarate <=> Pyruvate + Glyoxylate (R00470, EC 4.1.3.42). Catalysed by 2-dehydro-3-deoxyphosphogluconate aldolase / (4S)-4-hydroxy-2-oxoglutarate aldolase: eda1, eda2.
* L-Asparagine <=> L-Aspartate. ATP + L-Aspartate + Ammonia <=> AMP + Diphosphate + L-Asparagine (R00483, EC 6.3.1.1). Catalysed by aspartate--ammonia ligase: asnA (Pmu_18420).
* ITP <=> IMP. ITP + H2O <=> IMP + Diphosphate (R00720, EC 3.6.1.66). Catalysed by XTP/dITP diphosphohydrolase: Pmu_21120; nucleoside triphosphate diphosphatase: mazG.
* ITP <=> IDP. ATP + IDP <=> ADP + ITP (R00722, EC 2.7.4.6). Catalysed by nucleoside-diphosphate kinase: ndk.
* Ethanol <=> Acetaldehyde. Ethanol + NAD+ <=> Acetaldehyde + NADH + H+ (R00754, EC 1.1.1.1). Catalysed by acetaldehyde dehydrogenase / alcohol dehydrogenase: adhE.
* D-Ribose <=> D-Ribose 5-phosphate. ATP + D-Ribose <=> ADP + D-Ribose 5-phosphate (R01051, EC 2.7.1.15). Catalysed by ribokinase: rbsK (Pmu_11610).
* ADP-ribose <=> D-Ribose 5-phosphate. ADP-ribose + H2O <=> AMP + D-Ribose 5-phosphate (R01054, EC 3.6.1.13, 3.6.1.-). Catalysed by ADP-ribose diphosphatase: nudF (Pmu_01410); ADP compounds hydrolase: nudE (Pmu_18060).
* Butanal <=> Butanoyl-CoA. Butanal + CoA + NAD+ <=> Butanoyl-CoA + NADH + H+ (R01172, EC 1.2.1.10). Catalysed by acetaldehyde dehydrogenase / alcohol dehydrogenase: adhE.
* O-Acetyl-L-homoserine <=> L-Homocysteine. O-Acetyl-L-homoserine + Hydrogen sulfide <=> L-Homocysteine + Acetate (R01287, EC 2.5.1.49). Catalysed by O-acetylhomoserine (thiol)-lyase: mdeA.
* Acyl-[acyl-carrier protein] <=> trans-2,3-Dehydroacyl-[acyl-carrier protein]. Acyl-[acyl-carrier protein] + NADP+ <=> trans-2,3-Dehydroacyl-[acyl-carrier protein] + NADPH + H+ (R01404, EC 1.3.1.10). Catalysed by enoyl-[acyl-carrier protein] reductase I: fabI.
* 5-Methylcytosine <=> Thymine. 5-Methylcytosine + H2O <=> Thymine + Ammonia (R01411, EC 3.5.4.1). Catalysed by cytosine/creatinine deaminase: codA.
* D-Xylose <=> D-Xylulose (R01432, EC 5.3.1.5). Catalysed by xylose isomerase: xylA.
* Deoxycytidine <=> dCMP. dCMP + H2O <=> Deoxycytidine + Orthophosphate (R01664, EC 3.1.3.5, 3.1.3.89, 3.1.3.-). Catalysed by 5'/3'-nucleotidase: surE; 5'-deoxynucleotidase: Pmu_08190; pyrimidine 5'-nucleotidase: yjjG.
* (R)-S-Lactoylglutathione <=> (R)-Lactate. (R)-S-Lactoylglutathione + H2O <=> Glutathione + (R)-Lactate (R01736, EC 3.1.2.6). Catalysed by hydroxyacylglutathione hydrolase: gloB (Pmu_07550), Pmu_10340.
* O-Acetyl-L-homoserine <=> L-Homoserine. Acetyl-CoA + L-Homoserine <=> CoA + O-Acetyl-L-homoserine (R01776, EC 2.3.1.31). Catalysed by homoserine O-acetyltransferase/O-succinyltransferase: metX.
* O-Acetyl-L-homoserine <=> L-Homocysteine. O-Acetyl-L-homoserine + Thiosulfate + Thioredoxin + H+ <=> L-Homocysteine + Sulfite + Thioredoxin disulfide + Acetate (R02026). Catalysed by cystathionine gamma-synthase: metB; O-acetylhomoserine (thiol)-lyase: mdeA.
* D-Mannitol 1-phosphate <=> D-Fructose 6-phosphate. D-Mannitol 1-phosphate + NAD+ <=> D-Fructose 6-phosphate + NADH + H+ (R00758, EC 1.1.1.17). Catalysed by mannitol-1-phosphate 5-dehydrogenase: mtlD (Pmu_00940).
* Arachidonate <=> Phosphatidylcholine. Phosphatidylcholine + H2O <=> 1-Acyl-sn-glycero-3-phosphocholine + Arachidonate (R01317, EC 3.1.1.4). Catalysed by phospholipase A1/A2: pldA.
* Nicotinamide-beta-riboside <=> Nicotinamide. Nicotinamide-beta-riboside + Orthophosphate <=> Nicotinamide + alpha-D-Ribose 1-phosphate (R02294, EC 2.4.2.1). Catalysed by purine-nucleoside phosphorylase: deoD.
* Nicotinamide-beta-riboside <=> Nicotinamide D-ribonucleotide. Nicotinamide D-ribonucleotide + H2O <=> Nicotinamide-beta-riboside + Orthophosphate (R02323, EC 3.1.3.5). Catalysed by 5'/3'-nucleotidase: surE.
* Nicotinamide D-ribonucleotide <=> NAD+. NAD+ + H2O <=> AMP + Nicotinamide D-ribonucleotide (R00103, EC 3.6.1.22, 3.6.1.9). Catalysed by NAD+ diphosphatase: nudC; nucleoside triphosphate diphosphatase: mazG.
* Nicotinamide D-ribonucleotide <=> NAD+. ATP + Nicotinamide D-ribonucleotide <=> Diphosphate + NAD+ (R00137, EC 2.7.7.1). Catalysed by HTH-type transcriptional regulator, transcriptional repressor of NAD biosynthesis genes: nadR.
* Nicotinamide D-ribonucleotide <=> Nicotinamide. Nicotinamide D-ribonucleotide + Diphosphate <=> Nicotinamide + 5-Phospho-alpha-D-ribose 1-diphosphate (R01271, EC 2.4.2.12). Catalysed by nicotinamide phosphoribosyltransferase: Pmu_01630.
* Nicotinamide-beta-riboside <=> Nicotinamide D-ribonucleotide. ATP + Nicotinamide-beta-riboside <=> ADP + Nicotinamide D-ribonucleotide (R02324, EC 2.7.1.22). Catalysed by HTH-type transcriptional regulator, transcriptional repressor of NAD biosynthesis genes: nadR.
* Deoxycytidine <=> Deoxyuridine. Deoxycytidine + H2O <=> Deoxyuridine + Ammonia (R02485, EC 3.5.4.5). Catalysed by cytidine deaminase: cdd.
* Deoxyuridine <=> dUMP. ATP + Deoxyuridine <=> ADP + dUMP (R02099, EC 2.7.1.21). Catalysed by thymidine kinase: tdk.
* Deoxyuridine <=> dUMP. dUMP + H2O <=> Deoxyuridine + Orthophosphate (R02102, EC 3.1.3.5, 3.1.3.89, 3.1.3.-). Catalysed by 5'/3'-nucleotidase: surE; 5'-deoxynucleotidase: Pmu_08190; pyrimidine 5'-nucleotidase: yjjG.
* Deoxyuridine <=> Uracil. Deoxyuridine + Orthophosphate <=> Uracil + 2-Deoxy-D-ribose 1-phosphate (R02484, EC 2.4.2.3, 2.4.2.1). Catalysed by uridine phosphorylase: udp; purine-nucleoside phosphorylase: deoD.
* (R)-S-Lactoylglutathione <=> Methylglyoxal. (R)-S-Lactoylglutathione <=> Glutathione + Methylglyoxal (R02530, EC 4.4.1.5). Catalysed by lactoylglutathione lyase: gloA (Pmu_01810).
* Mannitol <=> D-Mannitol 1-phosphate. Protein N(pi)-phospho-L-histidine + Mannitol <=> Protein histidine + D-Mannitol 1-phosphate (R02704, EC 2.7.1.197). Catalysed by mannitol PTS system EIICBA or EIICB component: mtlA (Pmu_00950).
* beta-D-Fructose 6-phosphate <=> alpha-D-Glucose 6-phosphate. alpha-D-Glucose 6-phosphate <=> beta-D-Fructose 6-phosphate (R02740, EC 5.3.1.9). Catalysed by glucose-6-phosphate isomerase: pgi.
* 2-Deoxy-D-ribose 5-phosphate <=> D-Glyceraldehyde 3-phosphate. 2-Deoxy-D-ribose 5-phosphate <=> D-Glyceraldehyde 3-phosphate + Acetaldehyde (R01066, EC 4.1.2.4). Catalysed by deoxyribose-phosphate aldolase: deoC (Pmu_20080).
* 2-Deoxy-D-ribose 5-phosphate <=> Deoxyribose. 2-Deoxy-D-ribose 5-phosphate + ADP <=> Deoxyribose + ATP (R02750, EC 2.7.1.15). Catalysed by ribokinase: rbsK.
* 3-Oxoacyl-[acyl-carrier protein] <=> (3R)-3-Hydroxyacyl-[acyl-carrier protein]. (3R)-3-Hydroxyacyl-[acyl-carrier protein] + NADP+ <=> 3-Oxoacyl-[acyl-carrier protein] + NADPH + H+ (R02767, EC 1.1.1.100). Catalysed by 3-oxoacyl-[acyl-carrier protein] reductase: fabG.
* (3R)-3-Hydroxyacyl-[acyl-carrier protein] <=> trans-2,3-Dehydroacyl-[acyl-carrier protein]. (3R)-3-Hydroxyacyl-[acyl-carrier protein] <=> trans-2,3-Dehydroacyl-[acyl-carrier protein] + H2O (R10208, EC 4.2.1.59). Catalysed by 3-hydroxyacyl-[acyl-carrier protein] dehydratase / trans-2-decenoyl-[acyl-carrier protein] isomerase: fabA; 3-hydroxyacyl-[acyl-carrier-protein] dehydratase: fabZ.
* UDP-N-acetylmuramoyl-L-alanine <=> UDP-N-acetylmuramoyl-L-alanyl-D-glutamate. ATP + UDP-N-acetylmuramoyl-L-alanine + D-Glutamate <=> ADP + Orthophosphate + UDP-N-acetylmuramoyl-L-alanyl-D-glutamate (R02783, EC 6.3.2.9). Catalysed by UDP-N-acetylmuramoylalanine--D-glutamate ligase: murD (Pmu_11730).
* UDP-N-acetylmuramoyl-L-alanyl-gamma-D-glutamyl-L-lysine <=> UDPMurNAc(oyl-L-Ala-D-gamma-Glu-L-Lys-D-Ala-D-Ala). ATP + UDP-N-acetylmuramoyl-L-alanyl-gamma-D-glutamyl-L-lysine + D-Alanyl-D-alanine <=> ADP + Orthophosphate + UDPMurNAc(oyl-L-Ala-D-gamma-Glu-L-Lys-D-Ala-D-Ala) (R04573, EC 6.3.2.10). Catalysed by UDP-N-acetylmuramoyl-tripeptide--D-alanyl-D-alanine ligase: murF.
* UDPMurNAc(oyl-L-Ala-D-gamma-Glu-L-Lys-D-Ala-D-Ala) <=> MurAc(oyl-L-Ala-D-gamma-Glu-L-Lys-D-Ala-D-Ala)-diphospho-undecaprenol. UDPMurNAc(oyl-L-Ala-D-gamma-Glu-L-Lys-D-Ala-D-Ala) + di-trans,poly-cis-Undecaprenyl phosphate <=> UMP + MurAc(oyl-L-Ala-D-gamma-Glu-L-Lys-D-Ala-D-Ala)-diphospho-undecaprenol (R05629, EC 2.7.8.13). Catalysed by phospho-N-acetylmuramoyl-pentapeptide-transferase: mraY.
* MurAc(oyl-L-Ala-D-gamma-Glu-L-Lys-D-Ala-D-Ala)-diphospho-undecaprenol <=> Undecaprenyl-diphospho-N-acetylmuramoyl-(N-acetylglucosamine)-L-alanyl-gamma-D-glutamyl-L-lysyl-D-alanyl-D-alanine. MurAc(oyl-L-Ala-D-gamma-Glu-L-Lys-D-Ala-D-Ala)-diphospho-undecaprenol + UDP-N-acetyl-alpha-D-glucosamine <=> Undecaprenyl-diphospho-N-acetylmuramoyl-(N-acetylglucosamine)-L-alanyl-gamma-D-glutamyl-L-lysyl-D-alanyl-D-alanine + UDP (R05662, EC 2.4.1.227). Catalysed by UDP-N-acetylglucosamine--N-acetylmuramyl-(pentapeptide) pyrophosphoryl-undecaprenol N-acetylglucosamine transferase: murG.
* XTP <=> Xanthosine 5'-phosphate. XTP + H2O <=> Xanthosine 5'-phosphate + Diphosphate (R02720, EC 3.6.1.66). Catalysed by XTP/dITP diphosphohydrolase: Pmu_21120.
* Pantetheine <=> Pantetheine 4'-phosphate. ATP + Pantetheine <=> ADP + Pantetheine 4'-phosphate (R02971, EC 2.7.1.33). Catalysed by type I pantothenate kinase: coaA.
* UDP-N-acetylmuramoyl-L-alanine <=> UDP-N-acetylmuramate. ATP + UDP-N-acetylmuramate + L-Alanine <=> ADP + Orthophosphate + UDP-N-acetylmuramoyl-L-alanine (R03193, EC 6.3.2.8). Catalysed by UDP-N-acetylmuramate--alanine ligase: murC (Pmu_11700).
* O-Acetyl-L-homoserine <=> L-Cystathionine. O-Acetyl-L-homoserine + L-Cysteine <=> L-Cystathionine + Acetate (R03217, EC 2.5.1.48). Catalysed by cystathionine gamma-synthase: metB.
* 3-Hydroxyphenylacetate <=> 3,4-Dihydroxyphenylacetate. 3-Hydroxyphenylacetate + Oxygen + NADH + H+ <=> 3,4-Dihydroxyphenylacetate + NAD+ + H2O (R03299, EC 1.14.14.9). Catalysed by 4-hydroxyphenylacetate 3-monooxygenase: hpaB; flavin reductase (NADH): hpaC.
* 2',3'-Cyclic AMP <=> 3'-AMP. 2',3'-Cyclic AMP + H2O <=> 3'-AMP (R03537, EC 3.1.4.16). Catalysed by 2',3'-cyclic-nucleotide 2'-phosphodiesterase / 3'-nucleotidase: cpdB (Pmu_13310).
* 3'-AMP <=> Adenosine. 3'-AMP + H2O <=> Adenosine + Orthophosphate (R01562, EC 3.1.3.6). Catalysed by 2',3'-cyclic-nucleotide 2'-phosphodiesterase / 3'-nucleotidase: cpdB; 5'/3'-nucleotidase: surE.
* 2',3'-Cyclic UMP <=> 3'-UMP. 2',3'-Cyclic UMP + H2O <=> 3'-UMP (R03538, EC 3.1.4.16). Catalysed by 2',3'-cyclic-nucleotide 2'-phosphodiesterase / 3'-nucleotidase: cpdB.
* 3'-UMP <=> Uridine. 3'-UMP + H2O <=> Uridine + Orthophosphate (R01877, EC 3.1.3.6). Catalysed by 2',3'-cyclic-nucleotide 2'-phosphodiesterase / 3'-nucleotidase: cpdB; 5'/3'-nucleotidase: surE.
* Carbamate <=> Carbamoyl phosphate. ATP + Carbamate <=> ADP + Carbamoyl phosphate (R01395, EC 6.3.5.5). Catalysed by carbamoyl-phosphate synthase large subunit: carB; carbamoyl-phosphate synthase small subunit: carA.
* D-Allose 6-phosphate <=> D-Allulose 6-phosphate (R09030, EC 5.3.1.6). Catalysed by ribose 5-phosphate isomerase B: rpiB.
* Hydrogen selenide <=> Selenophosphoric acid. ATP + Hydrogen selenide + H2O <=> AMP + Selenophosphoric acid + Orthophosphate (R03595, EC 2.7.9.3). Catalysed by selenide, water dikinase: selD (Pmu_08680).
* Selenophosphoric acid <=> L-Selenocysteinyl-tRNA(Sec). L-Seryl-tRNA(Sec) + Selenophosphoric acid <=> L-Selenocysteinyl-tRNA(Sec) + Orthophosphate (R08219, EC 2.9.1.1). Catalysed by L-seryl-tRNA(Ser) seleniumtransferase: selA (Pmu_15700).
* Linoleate <=> Phosphatidylcholine. Phosphatidylcholine + H2O <=> 1-Acyl-sn-glycero-3-phosphocholine + Linoleate (R07064, EC 3.1.1.4). Catalysed by phospholipase A1/A2: pldA.
* Glutaminyl-tRNA <=> L-Glutamine. ATP + L-Glutamine + tRNA(Gln) <=> AMP + Diphosphate + Glutaminyl-tRNA (R03652, EC 6.1.1.18). Catalysed by glutaminyl-tRNA synthetase: glnS (Pmu_05910).
* Phylloquinone <=> Phylloquinol. Phylloquinone + NADH + H+ <=> Phylloquinol + NAD+ (R03816, EC 1.6.5.2). Catalysed by NAD(P)H dehydrogenase (quinone): Pmu_09750.
* 2',3'-Cyclic CMP <=> 3'-CMP. 2',3'-Cyclic CMP + H2O <=> 3'-CMP (R03929, EC 3.1.4.16). Catalysed by 2',3'-cyclic-nucleotide 2'-phosphodiesterase / 3'-nucleotidase: cpdB.
* 3'-CMP <=> Cytidine. 3'-CMP + H2O <=> Cytidine + Orthophosphate (R02370, EC 3.1.3.6). Catalysed by 2',3'-cyclic-nucleotide 2'-phosphodiesterase / 3'-nucleotidase: cpdB; 5'/3'-nucleotidase: surE.
* GM3 <=> Lactosylceramide. Lactosylceramide + N-Acetylneuraminate <=> GM3 + H2O (R03491, EC 3.2.1.18). Catalysed by sialidase-1: nanB, Pmu_07300.
* L-Selenocysteine <=> L-Selenocystathionine. O-Phosphorylhomoserine + L-Selenocysteine <=> L-Selenocystathionine + Orthophosphate (R04944, EC 2.5.1.48). Catalysed by cystathionine gamma-synthase: metB.
* L-Selenocystathionine <=> Selenohomocysteine. L-Selenocystathionine + H2O <=> Selenohomocysteine + Ammonia + Pyruvate (R04941, EC 4.4.1.13). Catalysed by cysteine-S-conjugate beta-lyase: metC; cysteine-S-conjugate beta-lyase: patB.
* Selenohomocysteine <=> L-Selenomethionine. Selenohomocysteine + 5-Methyltetrahydropteroyltri-L-glutamate <=> L-Selenomethionine + Tetrahydropteroyltri-L-glutamate (R09365, EC 2.1.1.14). Catalysed by 5-methyltetrahydropteroyltriglutamate--homocysteine methyltransferase: metE.
* L-Selenomethionine <=> Selenomethionyl-tRNA(Met). ATP + L-Selenomethionine + tRNA(Met) <=> AMP + Diphosphate + Selenomethionyl-tRNA(Met) (R04773, EC 6.1.1.10). Catalysed by methionyl-tRNA synthetase: metG (Pmu_03690).
* L-Selenocysteine <=> L-Selenocystathionine. O-Succinyl-L-homoserine + L-Selenocysteine <=> L-Selenocystathionine + Succinate (R04946, EC 2.5.1.48). Catalysed by cystathionine gamma-synthase: metB.
* 2',3'-Cyclic GMP <=> Guanosine 3'-phosphate. 2',3'-Cyclic GMP + H2O <=> Guanosine 3'-phosphate (R05135, EC 3.1.4.16). Catalysed by 2',3'-cyclic-nucleotide 2'-phosphodiesterase / 3'-nucleotidase: cpdB.
* Guanosine 3'-phosphate <=> Guanosine. Guanosine 3'-phosphate + H2O <=> Guanosine + Orthophosphate (R02148, EC 3.1.3.6). Catalysed by 2',3'-cyclic-nucleotide 2'-phosphodiesterase / 3'-nucleotidase: cpdB; 5'/3'-nucleotidase: surE.
* trans-3-Chloroallyl aldehyde <=> trans-3-Chloro-2-propene-1-ol. trans-3-Chloro-2-propene-1-ol + NAD+ <=> trans-3-Chloroallyl aldehyde + NADH + H+ (R05233, EC 1.1.1.1). Catalysed by acetaldehyde dehydrogenase / alcohol dehydrogenase: adhE.
* cis-3-Chloroallyl aldehyde <=> cis-3-Chloro-2-propene-1-ol. cis-3-Chloro-2-propene-1-ol + NAD+ <=> cis-3-Chloroallyl aldehyde + NADH + H+ (R05234, EC 1.1.1.1). Catalysed by acetaldehyde dehydrogenase / alcohol dehydrogenase: adhE.
* D-Sorbitol <=> Sorbitol 6-phosphate. Protein N(pi)-phospho-L-histidine + D-Sorbitol <=> Protein histidine + Sorbitol 6-phosphate (R05820, EC 2.7.1.198). Catalysed by glucitol/sorbitol PTS system EIIA component: srlB (Pmu_13750); glucitol/sorbitol PTS system EIIB component: srlE (Pmu_13740); glucitol/sorbitol PTS system EIIC component: srlA (Pmu_13730).
* Sorbitol 6-phosphate <=> D-Fructose 6-phosphate. Sorbitol 6-phosphate + NAD+ <=> D-Fructose 6-phosphate + NADH + H+ (R07133, EC 1.1.1.140). Catalysed by sorbitol-6-phosphate 2-dehydrogenase: srlD (Pmu_13760).
* 1-(1-Alkenyl)-sn-glycero-3-phosphoethanolamine <=> O-1-Alk-1-enyl-2-acyl-sn-glycero-3-phosphoethanolamine. O-1-Alk-1-enyl-2-acyl-sn-glycero-3-phosphoethanolamine + H2O <=> 1-(1-Alkenyl)-sn-glycero-3-phosphoethanolamine + Carboxylate (R07379, EC 3.1.1.4). Catalysed by phospholipase A1/A2: pldA.
* FADH2 <=> FAD. FADH2 + NAD+ <=> FAD + NADH + H+ (R09748, EC 1.5.1.36). Catalysed by flavin reductase (NADH): hpaC.
* Reduced riboflavin <=> Riboflavin. Reduced riboflavin + NAD+ <=> Riboflavin + NADH + H+ (R09750, EC 1.5.1.36). Catalysed by flavin reductase (NADH): hpaC.
* L-Allothreonine <=> L-2-Amino-3-oxobutanoic acid. L-Allothreonine + NADP+ <=> L-2-Amino-3-oxobutanoic acid + NADPH + H+ (R10851, EC 1.1.1.381). Catalysed by 3-hydroxy acid dehydrogenase / malonic semialdehyde reductase: Pmu_06460.
* (S)-2-Aminobutanoate <=> 2-Oxobutanoate. (S)-2-Aminobutanoate + 2-Oxoglutarate <=> 2-Oxobutanoate + L-Glutamate (R10991, EC 2.6.1.42). Catalysed by branched-chain amino acid aminotransferase: ilvE.
* (S)-2-Aminobutanoate <=> gamma-L-Glutamyl-L-2-aminobutyrate. ATP + L-Glutamate + (S)-2-Aminobutanoate <=> ADP + Orthophosphate + gamma-L-Glutamyl-L-2-aminobutyrate (R10993, EC 6.3.2.2). Catalysed by glutamate---cysteine ligase: gshAB.
* H. pylori KDO2-lipid IVA <=> Stearoyl-KDO2-lipid IVA. Octadecanoyl-[acyl-carrier protein] + H. pylori KDO2-lipid IVA <=> Stearoyl-KDO2-lipid IVA + Acyl-carrier protein (R12193, EC 2.3.1.-). Catalysed by Kdo2-lipid IVA lauroyltransferase/acyltransferase: htrB.
* Acyl-[acyl-carrier protein] <=> Acyl phosphate. Acyl-[acyl-carrier protein] + Orthophosphate <=> Acyl phosphate + Acyl-carrier protein (R12240, EC 2.3.1.274). Catalysed by phosphate acyltransferase: plsX (Pmu_14200).
* Acyl-[acyl-carrier protein] + Malonyl-[acyl-carrier protein] <=> 3-Oxoacyl-[acyl-carrier protein] + CO2 + Acyl-carrier protein (R02768, EC 2.3.1.41). Catalysed by 3-oxoacyl-[acyl-carrier-protein] synthase I: fabB.

[Other genes on the map]
* atpB (Pmu_17420): ATP synthase subunit a [K02108]
* atpF (Pmu_17440): ATP synthase subunit b [K02109]
* atpE (Pmu_17430): ATP synthase subunit c [K02110]
* atpA (Pmu_17460): ATP synthase subunit alpha [K02111; EC 7.1.2.2, 7.2.2.1]
* atpD (Pmu_17480): ATP synthase subunit beta [K02112; EC 7.1.2.2, 7.2.2.1]
* atpH (Pmu_17450): ATP synthase subunit delta [K02113]
* atpC (Pmu_17490): ATP synthase epsilon chain [K02114]
* atpG (Pmu_17470): ATP synthase gamma chain [K02115]
* nagB (Pmu_09620): glucosamine-6-phosphate deaminase [K02564; EC 3.5.99.6]
* rfaC (Pmu_14910): lipopolysaccharide heptosyltransferase 1 [K02841; EC 2.4.99.23]
* rfaF (Pmu_14900): ADP-heptose--LPS heptosyltransferase 2 [K02843; EC 2.4.99.24]
* Pmu_14710: O-antigen ligase-like protein [K02847; EC 2.4.99.26]
* torC (Pmu_15430): cytochrome c-type protein TorC [K03532]
* torD (Pmu_15410): chaperone protein torD [K03533]
* ftsI (Pmu_11770): peptidoglycan synthase FtsI [K03587; EC 3.4.16.4]
* mtgA (Pmu_03880): monofunctional biosynthetic peptidoglycan transglycosylase [K03814; EC 2.4.99.28]
* mrcB (Pmu_05170): penicillin-binding protein 1B [K05365; EC 2.4.99.28, 3.4.16.4]
* mrcA (Pmu_21540): penicillin-binding protein 1A [K05366; EC 2.4.99.28, 3.4.16.4]
* pbpC (Pmu_07110): penicillin-binding protein 1C [K05367; EC 2.4.99.28]
* mrdA (Pmu_14090): penicillin-binding protein 2 [K05515; EC 3.4.16.4]
* dacA (Pmu_14060): D-alanyl-D-alanine carboxypeptidase DacA [K07258; EC 3.4.16.4]
* dacB (Pmu_07830): D-alanyl-D-alanine carboxypeptidase/endopeptidase [K07259; EC 3.4.16.4, 3.4.21.-]
* torY (Pmu_06000): cytochrome c-type protein TorY [K07821]

[Modules complete in this genome]
* Valine/isoleucine biosynthesis, pyruvate => valine / 2-oxobutanoate => isoleucine (M00019)
* Serine biosynthesis, glycerate-3P => serine (M00020)
* Cysteine biosynthesis, serine => cysteine (M00021)
* Shikimate pathway, phosphoenolpyruvate + erythrose-4P => chorismate (M00022)
* Tryptophan biosynthesis, chorismate => tryptophan (M00023)
* Riboflavin biosynthesis, plants and bacteria, GTP => riboflavin/FMN/FAD (M00125)
* Tetrahydrofolate biosynthesis, GTP => THF (M00126)
* Fumarate reductase, prokaryotes (M00150)
* Histidine biosynthesis, PRPP => histidine (M00026)
* Ornithine biosynthesis, glutamate => ornithine (M00028)
* De novo purine biosynthesis, PRPP + glutamine => IMP (M00048)
* Adenine ribonucleotide biosynthesis, IMP => ADP,ATP (M00049)
* Guanine ribonucleotide biosynthesis, IMP => GDP,GTP (M00050)
* Pyrimidine ribonucleotide biosynthesis, UMP => UDP/UTP,CDP/CTP (M00052)
* Deoxyribonucleotide biosynthesis, ADP/GDP/CDP/UDP => dATP/dGTP/dCTP/dUTP (M00053)
* beta-Oxidation, acyl-CoA synthesis (M00086)
* KDO2-lipid A biosynthesis, Raetz pathway, LpxL-LpxM type (M00060)
* CMP-KDO biosynthesis, ribulose-5P => CMP-KDO (M00063)
* ADP-LDmanHep biosynthesis, sedoheptulose-7P => ADP-LDmanHep (M00064)
* Citrate cycle, first carbon oxidation, oxaloacetate => 2-oxoglutarate (M00010)
* Citrate cycle, second carbon oxidation, 2-oxoglutarate => oxaloacetate (M00011)
* Glycolysis, core module involving three-carbon compounds (M00002)
* Gluconeogenesis, oxaloacetate => fructose-6P (M00003)
* Pentose phosphate pathway (Pentose phosphate cycle) (M00004)
* PRPP biosynthesis, ribose-5P => PRPP (M00005)
* Pentose phosphate pathway, oxidative phase, glucose-6P => ribulose-5P (M00006)
* Menaquinone biosynthesis, chorismate (+ polyprenyl-PP) => menaquinol (M00116)
* Ubiquinone biosynthesis, prokaryotes, chorismate (+ polyprenyl-PP) => ubiquinol (M00117)
* Pentose phosphate pathway, non-oxidative phase, fructose-6P => ribose-5P (M00007)
* Citrate cycle (TCA cycle, Krebs cycle) (M00009)
* Proline biosynthesis, glutamate => proline (M00015)
* Lysine biosynthesis, succinyl-DAP pathway, aspartate => lysine (M00016)
* Methionine biosynthesis, aspartate => homoserine => methionine (M00017)
* Threonine biosynthesis, aspartate => homoserine => threonine (M00018)
* Coenzyme A biosynthesis, pantothenate => CoA (M00120)
* Heme biosynthesis, plants and bacteria, glutamate => heme (M00121)
* Biotin biosynthesis, pimeloyl-ACP/CoA => biotin (M00123)
* Homoprotocatechuate degradation, homoprotocatechuate => 2-oxohept-3-enedioate (M00533)
* Galactose degradation, Leloir pathway, galactose => alpha-D-glucose-1P (M00632)
* UDP-Gal biosynthesis, Gal => UDP-Gal (M00554)
* Isoleucine biosynthesis, threonine => 2-oxobutanoate => isoleucine (M00570)
* Pimeloyl-ACP biosynthesis, BioC-BioH pathway, malonyl-ACP => pimeloyl-ACP (M00572)
* F-type ATPase, prokaryotes and chloroplasts (M00157)
* Phosphate acetyltransferase-acetate kinase pathway, acetyl-CoA => acetate (M00579)
* Leucine biosynthesis, 2-oxoisovalerate => 2-oxoisocaproate (M00432)
* Fatty acid biosynthesis, initiation (M00082)
* Fatty acid biosynthesis, elongation (M00083)
* CAM (Crassulacean acid metabolism), dark (M00168)
* Pyruvate oxidation, pyruvate => acetyl-CoA (M00307)
* Phosphatidylethanolamine (PE) biosynthesis, PA => PS => PE (M00093)
* Arginine biosynthesis, ornithine => arginine (M00844)
* Glycogen biosynthesis, glucose-1P => glycogen/starch (M00854)
* Lipoic acid biosynthesis, plants and bacteria, octanoyl-ACP => dihydrolipoyl-E2/H (M00881)
* Molybdenum cofactor biosynthesis, GTP => molybdenum cofactor (M00880)
* Pyrimidine deoxyribonucleotide biosynthesis, UDP => dTTP (M00938)
* Proline degradation, proline => glutamate (M00970)
* UDP-GlcNAc biosynthesis, prokaryotes, Fru-6P => UDP-GlcNAc (M00909)
* Pyridoxal phosphate biosynthesis, R5P + glyceraldehyde-3P + glutamine => pyridoxal-P (M00916)
* Thiamine salvage pathway, HMP/HET => TMP (M00899)
* UDP-MurNAc biosynthesis, Fru-6P => UDP-MurNAc (M00995)
* PreQ1 biosynthesis, GTP => 7-Aminomethyl-7-deazaguanine (M00988)
